iECW_1372 (pascalaldo/bigg_models_data): Cofactor and Prosthetic Group Biosynthesis (part 1 of 2)
Organism: an organism or community that the file does not name
228 reactions and 190 genes.
The model file names no subsystems; reactions are grouped by the subsystem or pathway that their identifiers have in BiGG, VMH, KEGG or MetaCyc, so a group may be only a fragment of its pathway.

1. acyl-carrier protein synthase, EC 2.7.8.7
   apoprotein + Coenzyme A -> acyl carrier protein + H+ + Adenosine 3',5'-bisphosphate  (cytosol)
   Genes: ECW_m3736 or ECW_m2791

2. 4-amino-4-deoxychorismate synthase, EC 2.6.1.85
   chorismate + L-Glutamine -> 4-amino-4-deoxychorismate + L-Glutamate  (cytosol)
   Genes: ECW_m3616 and ECW_m1982

3. 4-aminobenzoate synthase, EC 4.1.3.38
   4-amino-4-deoxychorismate -> 4-Aminobenzoate + H+ + Pyruvate  (cytosol)
   Genes: ECW_m1204

4. dihydropteroate synthase, EC 2.5.1.15
   4-Aminobenzoate + 6-hydroxymethyl-dihydropterin pyrophosphate -> Dihydropteroate + Diphosphate  (cytosol)
   Genes: ECW_m3449

5. dihydrofolate synthase, EC 6.3.2.12, 6.3.2.17
   ATP + Dihydropteroate + L-Glutamate -> ADP + 7,8-Dihydrofolate + H+ + Phosphate  (cytosol)
   Genes: ECW_m2504

6. dihydrofolate reductase, EC 1.5.1.3
   7,8-Dihydrofolate + H+ + Nicotinamide adenine dinucleotide phosphate - reduced <-> Nicotinamide adenine dinucleotide phosphate + 5,6,7,8-Tetrahydrofolate  (cytosol)
   Genes: ECW_m1771 or ECW_m0048

7. 1-deoxy-D-xylulose 5-phosphate synthase, EC 2.2.1.7
   Glyceraldehyde 3-phosphate + H+ + Pyruvate -> CO2 + 1-deoxy-D-xylulose 5-phosphate  (cytosol)
   Genes: ECW_m0489

8. 1-deoxy-D-xylulose reductoisomerase, EC 1.1.1.267
   1-deoxy-D-xylulose 5-phosphate + H+ + Nicotinamide adenine dinucleotide phosphate - reduced -> 2-C-methyl-D-erythritol 4-phosphate + Nicotinamide adenine dinucleotide phosphate  (cytosol)
   Genes: ECW_m0169

9. 2-C-methyl-D-erythritol 4-phosphate cytidylyltransferase, EC 2.7.7.60
   2-C-methyl-D-erythritol 4-phosphate + CTP + H+ -> 4-(cytidine 5'-diphospho)-2-C-methyl-D-erythritol + Diphosphate  (cytosol)
   Genes: ECW_m2953

10. 4-(cytidine 5'-diphospho)-2-C-methyl-D-erythritol kinase, EC 2.7.1.148
   4-(cytidine 5'-diphospho)-2-C-methyl-D-erythritol + ATP -> 2-phospho-4-(cytidine 5'-diphospho)-2-C-methyl-D-erythritol + ADP + H+  (cytosol)
   Genes: ECW_m1294

11. 2-C-methyl-D-erythritol 2,4-cyclodiphosphate synthase, EC 4.6.1.12
   2-phospho-4-(cytidine 5'-diphospho)-2-C-methyl-D-erythritol -> 2-C-methyl-D-erythritol 2,4-cyclodiphosphate + CMP  (cytosol)
   Genes: ECW_m2952

12. 2C-methyl-D-erythritol 2,4 cyclodiphosphate dehydratase
   2-C-methyl-D-erythritol 2,4-cyclodiphosphate + 2 Flavodoxin reduced + H+ -> 2 flavodoxin semi oxidized + 1-hydroxy-2-methyl-2-(E)-butenyl 4-diphosphate + H2O  (cytosol)
   Genes: (ECW_m3148 and ECW_m2740) or (ECW_m0737 and ECW_m2740)

13. 1-hydroxy-2-methyl-2-(E)-butenyl 4-diphosphate reductase (dmpp), EC 1.17.1.2
   1-hydroxy-2-methyl-2-(E)-butenyl 4-diphosphate + H+ + Nicotinamide adenine dinucleotide - reduced -> Dimethylallyl diphosphate + H2O + Nicotinamide adenine dinucleotide  (cytosol)
   Genes: ECW_m0028

14. dimethylallyltranstransferase, EC 2.5.1.1
   Dimethylallyl diphosphate + Isopentenyl diphosphate -> Geranyl diphosphate + Diphosphate  (cytosol)
   Genes: ECW_m0490

15. geranyltranstransferase, EC 2.5.1.10
   Geranyl diphosphate + Isopentenyl diphosphate -> Farnesyl diphosphate + Diphosphate  (cytosol)
   Genes: ECW_m0490

16. Heme O synthase, EC 2.5.1.-
   Farnesyl diphosphate + H2O + Protoheme -> Heme O + Diphosphate  (cytosol)
   Genes: ECW_m0500

17. Octaprenyl pyrophosphate synthase, EC 2.5.1.90
   Farnesyl diphosphate + 5 Isopentenyl diphosphate -> all-trans-Octaprenyl diphosphate + 5 Diphosphate  (cytosol)
   Genes: ECW_m3459

18. 1,4-dihydroxy-2-naphthoate octaprenyltransferase, EC 2.5.1.74
   1,4-Dihydroxy-2-naphthoate + H+ + all-trans-Octaprenyl diphosphate -> 2-Demethylmenaquinol 8 + CO2 + Diphosphate  (cytosol)
   Genes: ECW_m4282

19. S-adenosylmethione:2-demthylmenaquinole methyltransferase (menaquinone 8), EC 2.1.1.163
   2-Demethylmenaquinol 8 + S-Adenosyl-L-methionine -> S-Adenosyl-L-homocysteine + H+ + Menaquinol 8  (cytosol)
   Genes: ECW_m4135

20. Hydroxybenzoate octaprenyltransferase, EC 2.5.1.39
   4-Hydroxybenzoate + all-trans-Octaprenyl diphosphate -> 3-Octaprenyl-4-hydroxybenzoate + Diphosphate  (cytosol)
   Genes: ECW_m4406

21. Octaprenyl-hydroxybenzoate decarboxylase, EC 4.1.1.98
   3-Octaprenyl-4-hydroxybenzoate + H+ -> 2-Octaprenylphenol + CO2  (cytosol)
   Genes: ECW_m4143 and ECW_m2500

22. 2-Octaprenylphenol hydroxylase
   2-Octaprenylphenol + 0.5 O2 -> 2-Octaprenyl-6-hydroxyphenol  (cytosol)
   Genes: ECW_m4137

23. 2-octaprenyl-6-hydroxyphenol methylase, EC 2.1.1.222
   2-Octaprenyl-6-hydroxyphenol + S-Adenosyl-L-methionine -> 2-Octaprenyl-6-methoxyphenol + S-Adenosyl-L-homocysteine + H+  (cytosol)
   Genes: ECW_m2427

24. 2-octaprenyl-6-methoxyphenol hydroxylase
   2-Octaprenyl-6-methoxyphenol + 0.5 O2 -> 2-Octaprenyl-6-methoxy-1,4-benzoquinol  (cytosol)
   Genes: ECW_m3160

25. 2-Octaprenyl-6-methoxy-benzoquinol methylase, EC 2.1.1.201
   2-Octaprenyl-6-methoxy-1,4-benzoquinol + S-Adenosyl-L-methionine -> 2-Octaprenyl-3-methyl-6-methoxy- 1,4-benzoquinol + S-Adenosyl-L-homocysteine + H+  (cytosol)
   Genes: ECW_m4135

26. 2-Octaprenyl-3-methyl-6-methoxy-1,4-benzoquinol hydroxylase
   2-Octaprenyl-3-methyl-6-methoxy- 1,4-benzoquinol + 0.5 O2 -> 2-Octaprenyl-3-methyl-5-hydroxy-6-methoxy-1,4-benzoquinol  (cytosol)
   Genes: ECW_m0717

27. 3-Dimethylubiquinonol 3-methyltransferase, EC 2.1.1.64
   2-Octaprenyl-3-methyl-5-hydroxy-6-methoxy-1,4-benzoquinol + S-Adenosyl-L-methionine -> S-Adenosyl-L-homocysteine + H+ + Ubiquinol-8  (cytosol)
   Genes: ECW_m2427

28. 2-Octaprenyl-3-methyl-6-methoxy-1,4-benzoquinol hydroxylase (anaerobic)
   2-Octaprenyl-3-methyl-6-methoxy- 1,4-benzoquinol + 2 ATP + 3 H2O + Nicotinamide adenine dinucleotide -> 2-Octaprenyl-3-methyl-5-hydroxy-6-methoxy-1,4-benzoquinol + 2 ADP + 3 H+ + Nicotinamide adenine dinucleotide - reduced + 2 Phosphate  (cytosol)

29. 2-octaprenyl-6-methoxyphenol hydroxylase (anaerobic)
   2-Octaprenyl-6-methoxyphenol + 2 ATP + 3 H2O + Nicotinamide adenine dinucleotide -> 2-Octaprenyl-6-methoxy-1,4-benzoquinol + 2 ADP + 3 H+ + Nicotinamide adenine dinucleotide - reduced + 2 Phosphate  (cytosol)

30. 2-Octaprenylphenol hydroxylase (anaerobic)
   2-Octaprenylphenol + 2 ATP + 3 H2O + Nicotinamide adenine dinucleotide -> 2-Octaprenyl-6-hydroxyphenol + 2 ADP + 3 H+ + Nicotinamide adenine dinucleotide - reduced + 2 Phosphate  (cytosol)

31. Undecaprenyl diphosphate synthase, EC 2.5.1, 2.5.1.31, 2.5.1.
   Farnesyl diphosphate + 8 Isopentenyl diphosphate -> 8 Diphosphate + Undecaprenyl diphosphate  (cytosol)
   Genes: ECW_m0170

32. isopentenyl-diphosphate D-isomerase, EC 5.3.3.2
   Isopentenyl diphosphate <-> Dimethylallyl diphosphate  (cytosol)
   Genes: ECW_m3142

33. 1-hydroxy-2-methyl-2-(E)-butenyl 4-diphosphate reductase (ipdp), EC 1.17.1.2
   1-hydroxy-2-methyl-2-(E)-butenyl 4-diphosphate + H+ + Nicotinamide adenine dinucleotide - reduced -> H2O + Isopentenyl diphosphate + Nicotinamide adenine dinucleotide  (cytosol)
   Genes: ECW_m0028

34. 2C methyl D erythritol 2 4 cyclodiphosphate dehydratase
   2-C-methyl-D-erythritol 2,4-cyclodiphosphate + Nicotinamide adenine dinucleotide - reduced -> 1-hydroxy-2-methyl-2-(E)-butenyl 4-diphosphate + H2O + Nicotinamide adenine dinucleotide  (cytosol)
   Genes: ECW_m2669

35. Pyridoxine 5'-phosphate synthase
   1-deoxy-D-xylulose 5-phosphate + Nicotinamide adenine dinucleotide + O-Phospho-4-hydroxy-L-threonine -> CO2 + 2 H2O + H+ + Nicotinamide adenine dinucleotide - reduced + Pyridoxine 5'-phosphate + Phosphate  (cytosol)
   Genes: ECW_m0052 and ECW_m2792

36. pyridoxine 5'-phosphate oxidase (anaerboic
   Nicotinamide adenine dinucleotide + Pyridoxine 5'-phosphate -> H+ + Nicotinamide adenine dinucleotide - reduced + Pyridoxal 5'-phosphate  (cytosol)

37. D-alanine transaminase
   D-Alanine + Pyridoxal 5'-phosphate -> Pyridoxamine 5'-phosphate + Pyruvate  (cytosol)
   Genes: ECW_m2777 or ECW_m0979

38. hypothetical enyme, EC 3.1.3.74
   H2O + Pyridoxamine 5'-phosphate -> Phosphate + Pyridoxamine  (cytosol)

39. pyridoxamine kinase, EC 2.7.1.35
   ATP + Pyridoxamine -> ADP + H+ + Pyridoxamine 5'-phosphate  (cytosol)
   Genes: ECW_m2647

40. pyridoxamine 5'-phosphate oxidase, EC 1.4.3.5
   H2O + O2 + Pyridoxamine 5'-phosphate -> Hydrogen peroxide + Ammonium + Pyridoxal 5'-phosphate  (cytosol)
   Genes: ECW_m1806

41. alanine transaminase
   L-Alanine + Pyridoxal 5'-phosphate -> Pyridoxamine 5'-phosphate + Pyruvate  (cytosol)
   Genes: ECW_m0979 or ECW_m2777

42. Pyridoxal 5-phosphate phosphatase, EC 3.1.3.74
   H2O + Pyridoxal 5'-phosphate -> Phosphate + Pyridoxal  (cytosol)
   Genes: ECW_m0518 or ECW_m4128 or ECW_m0821

43. pyridoxal kinase, EC 2.7.1.35
   ATP + Pyridoxal -> ADP + H+ + Pyridoxal 5'-phosphate  (cytosol)
   Genes: ECW_m1804 or ECW_m2647

44. pyridoxine 5'-phosphate oxidase, EC 1.4.3.5
   O2 + Pyridoxine 5'-phosphate -> Hydrogen peroxide + Pyridoxal 5'-phosphate  (cytosol)
   Genes: ECW_m1806

45. Pyridoxine 5-phosphate phosphatase, EC 3.1.3.74
   H2O + Pyridoxine 5'-phosphate -> Phosphate + Pyridoxine  (cytosol)
   Genes: ECW_m0821

46. pyridoxine kinase, EC 2.7.1.35
   ATP + Pyridoxine -> ADP + H+ + Pyridoxine 5'-phosphate  (cytosol)
   Genes: ECW_m2647

47. thiazole phosphate synthesis
   ATP + dehydroglycine + 1-deoxy-D-xylulose 5-phosphate + H+ + IscS with bound sulfur + Nicotinamide adenine dinucleotide phosphate - reduced -> 4-Methyl-5-(2-phosphoethyl)-thiazole + AMP + CO2 + 2 H2O + IscS sulfur acceptor protein + Nicotinamide adenine dinucleotide phosphate + Diphosphate  (cytosol)
   Genes: ECW_m2756 and ECW_m4350 and ECW_m4347 and ECW_m0492 and ECW_m4349

48. thiamine-phosphate diphosphorylase, EC 2.5.1.3
   2-Methyl-4-amino-5-hydroxymethylpyrimidine diphosphate + 4-Methyl-5-(2-phosphoethyl)-thiazole + H+ -> Diphosphate + Thiamin monophosphate  (cytosol)
   Genes: ECW_m4351

49. thiamine-phosphate kinase, EC 2.7.4.16
   ATP + Thiamin monophosphate -> ADP + Thiamine diphosphate  (cytosol)
   Genes: ECW_m0486

50. thiamin pyrophosphatase, EC 3.6.1, 3.6.1.-, 3.6.1.15
   H2O + Thiamine diphosphate -> H+ + Phosphate + Thiamin monophosphate  (cytosol)
   Genes: ECW_m1242

51. ThDP adenylyl transferase, EC 2.7.7
   ADP + H+ + Thiamine diphosphate -> adenosine thiamine triphosphate + Phosphate  (cytosol)

52. ISC Cysteine desulfuration
   L-Cysteine + IscS sulfur acceptor protein -> L-Alanine + IscS with bound sulfur  (cytosol)
   Genes: ECW_m2756

53. 8-amino-7-oxononanoate synthase, EC 2.3.1.47
   L-Alanine + Pimeloyl-[acyl-carrier protein] -> 8-Amino-7-oxononanoate + acyl carrier protein + CO2  (cytosol)
   Genes: ECW_m0831

54. adenosylmethionine-8-amino-7-oxononanoate transaminase, EC 2.6.1.62
   8-Amino-7-oxononanoate + S-Adenosyl-L-methionine <-> S-Adenosyl-4-methylthio-2-oxobutanoate + 7,8-Diaminononanoate  (cytosol)
   Genes: ECW_m0829

55. dethiobiotin synthase, EC 6.3.3.3
   ATP + CO2 + 7,8-Diaminononanoate -> ADP + Dethiobiotin + 3 H+ + Phosphate  (cytosol)
   Genes: ECW_m0833

56. Biotin synthase
   [2Fe-2S] iron-sulfur cluster + S-Adenosyl-L-methionine + Dethiobiotin -> [2Fe-1S] desulfurated iron-sulfur cluster + Biotin + 5'-Deoxyadenosine + H+ + L-Methionine  (cytosol)
   Genes: ECW_m0830

57. ISC [2Fe-2S] regeneration
   [2Fe-1S] desulfurated iron-sulfur cluster + IscS with bound sulfur + IscU scaffold protein -> 4 H+ + IscS sulfur acceptor protein + IscU with bound [2Fe-2S] cluster  (cytosol)
   Genes: ECW_m2756 and ECW_m2755

58. ISC [2Fe-2S] Synthesis II
   Flavin adenine dinucleotide reduced + 2 Fe2+ + 2 IscS with bound sulfur + IscU with bound [2Fe-2S] cluster -> Flavin adenine dinucleotide oxidized + 6 H+ + 2 IscS sulfur acceptor protein + IscU with two bound [2Fe-2S] clusters  (cytosol)
   Genes: ECW_m4108 and ECW_m2756 and ECW_m2755

59. ISC [4Fe-4S] Reduction
   Flavin adenine dinucleotide reduced + 2 H+ + IscU with two bound [2Fe-2S] clusters -> Flavin adenine dinucleotide oxidized + IscU with bound [4Fe-4S] cluster  (cytosol)
   Genes: ECW_m2755

60. ISC [4Fe-4S] Transfer
   4 H+ + IscU with bound [4Fe-4S] cluster -> [4Fe-4S] iron-sulfur cluster + IscU scaffold protein  (cytosol)
   Genes: ECW_m2754 and ECW_m2755

61. iron-sulfur cluster damage (peroxide, spontaneous)
   2 [4Fe-4S] iron-sulfur cluster + Hydrogen peroxide + 2 H+ -> 2 [3Fe-4S] damaged iron-sulfur cluster + 2 Fe3+ + 2 H2O  (cytosol)
   Genes: none (spontaneous)

62. iron-sulfur cluster repair
   [3Fe-4S] damaged iron-sulfur cluster + Fe2+ -> [4Fe-4S] iron-sulfur cluster  (cytosol)
   Genes: ECW_m4573

63. iron-sulfur cluster damage (nitrous oxide, spontaneous)
   2 [4Fe-4S] iron-sulfur cluster + 2 H+ + 2 Nitric oxide -> 2 [3Fe-4S] damaged iron-sulfur cluster + 2 Fe3+ + H2O + Nitrous oxide  (cytosol)
   Genes: none (spontaneous)

64. Fe(III) reduction
   Flavin adenine dinucleotide reduced + 2 Fe3+ -> Flavin adenine dinucleotide oxidized + 2 Fe2+ + 2 H+  (cytosol)
   Genes: ECW_m4144

65. Ferrochelatase, EC 4.99.1.1
   Fe2+ + Protoporphyrin -> 2 H+ + Protoheme  (cytosol)
   Genes: ECW_m0547

66. ISC [2Fe-2S] Synthesis
   Flavin adenine dinucleotide reduced + 2 Fe2+ + 2 IscS with bound sulfur + IscU scaffold protein -> Flavin adenine dinucleotide oxidized + 6 H+ + 2 IscS sulfur acceptor protein + IscU with bound [2Fe-2S] cluster  (cytosol)
   Genes: ECW_m4108 and ECW_m2756 and ECW_m2755

67. ISC [2Fe-2S] Transfer
   4 H+ + IscU with bound [2Fe-2S] cluster -> [2Fe-2S] iron-sulfur cluster + IscU scaffold protein  (cytosol)
   Genes: ECW_m2754 and ECW_m2755

68. SUF [2Fe-2S] Synthesis
   ATP + Flavin adenine dinucleotide reduced + 2 Fe2+ + H2O + SufBCD scaffold complex + 2 SufSE with bound sulfur -> ADP + Flavin adenine dinucleotide oxidized + 7 H+ + Phosphate + SufBCD with bound [2Fe-2S] cluster + 2 SufSE sulfur acceptor complex  (cytosol)
   Genes: ECW_m4108 and ECW_m1850 and ECW_m1849 and ECW_m1848 and ECW_m1846 and ECW_m1847

69. SUF [2Fe-2S] Synthesis II
   ATP + Flavin adenine dinucleotide reduced + 2 Fe2+ + H2O + SufBCD with bound [2Fe-2S] cluster + 2 SufSE with bound sulfur -> ADP + Flavin adenine dinucleotide oxidized + 7 H+ + Phosphate + SufBCD with two bound [2Fe-2S] clusters + 2 SufSE sulfur acceptor complex  (cytosol)
   Genes: ECW_m4108 and ECW_m1850 and ECW_m1849 and ECW_m1848 and ECW_m1846 and ECW_m1847

70. SUF [4Fe-4S] Reduction
   Flavin adenine dinucleotide reduced + 2 H+ + SufBCD with two bound [2Fe-2S] clusters -> Flavin adenine dinucleotide oxidized + SufBCD with bound [4Fe-4S] cluster  (cytosol)
   Genes: ECW_m1850 and ECW_m1849 and ECW_m1848

71. SUF [4Fe-4S] Transfer
   4 H+ + SufBCD with bound [4Fe-4S] cluster -> [4Fe-4S] iron-sulfur cluster + SufBCD scaffold complex  (cytosol)
   Genes: ECW_m1851 and ECW_m1850 and ECW_m1849 and ECW_m1848

72. Lipoate synthase
   [4Fe-4S] iron-sulfur cluster + 2 S-Adenosyl-L-methionine + H+ + Nicotinamide adenine dinucleotide + octanoate (protein bound) -> [2Fe-2S] iron-sulfur cluster + 2 5'-Deoxyadenosine + 2 Fe2+ + lipoate (protein bound) + 2 L-Methionine + Nicotinamide adenine dinucleotide - reduced  (cytosol)
   Genes: ECW_m0682

73. 5'-deoxyadenosine nuclosidase
   5'-Deoxyadenosine + H2O -> 5'-deoxyribose + Adenine  (cytosol)
   Genes: ECW_m0156

74. sirohydrochlorin ferrochelatase, EC 4.99.1.4
   Fe2+ + sirohydrochlorin -> 3 H+ + Siroheme  (cytosol)
   Genes: ECW_m3624

75. SUF [2Fe-2S] regeneration
   [2Fe-1S] desulfurated iron-sulfur cluster + ATP + H2O + SufBCD scaffold complex + SufSE with bound sulfur -> ADP + 5 H+ + Phosphate + SufBCD with bound [2Fe-2S] cluster + SufSE sulfur acceptor complex  (cytosol)
   Genes: ECW_m1850 and ECW_m1849 and ECW_m1848 and ECW_m1846 and ECW_m1847

76. SUF [2Fe-2S] Transfer
   4 H+ + SufBCD with bound [2Fe-2S] cluster -> [2Fe-2S] iron-sulfur cluster + SufBCD scaffold complex  (cytosol)
   Genes: ECW_m1851 and ECW_m1850 and ECW_m1849 and ECW_m1848

77. SUF Cysteine desulfuration
   L-Cysteine + SufSE sulfur acceptor complex -> L-Alanine + SufSE with bound sulfur  (cytosol)
   Genes: ECW_m1846 and ECW_m1847

78. MoaD sulfuration (nadh, assumed)
   IscS with bound sulfur + MoaD Protein with bound AMP + Nicotinamide adenine dinucleotide - reduced -> AMP + IscS sulfur acceptor protein + MoaD Protein with thiocarboxylate + Nicotinamide adenine dinucleotide  (cytosol)
   Genes: ECW_m2756 and ECW_m0840

79. molybdopterin synthase
   cyclic pyranopterin monophosphate + Cu2+ + 2 MoaD Protein with thiocarboxylate -> 5 H+ + 2 MoaD Protein with carboxylate + molybdopterin  (cytosol)
   Genes: ECW_m0840 and ECW_m0841

80. molybdopterin synthase sulfurylase
   ATP + H+ + MoaD Protein with carboxylate -> MoaD Protein with bound AMP + Diphosphate  (cytosol)
   Genes: ECW_m0884

81. molybdopterin adenylyltransferase, EC 2.7.7.75
   ATP + H+ + molybdopterin -> adenylated molybdopterin + Diphosphate  (cytosol)
   Genes: ECW_m0010

82. bis-molybdenum cofactor synthase
   molybdenum cofactor + adenylated molybdopterin -> AMP + bis-molybdenum cofactor + Cu2+  (cytosol)
   Genes: ECW_m0885

83. bis-molybdopterin guanine dinucleotide synthase (single GDP)
   bis-molybdenum cofactor + GTP + H+ -> bis-molybdopterin mono-guanine dinucleotide + Diphosphate  (cytosol)
   Genes: ECW_m4157 or (ECW_m4157 and ECW_m4156)

84. bis-molybdopterin guanine dinucleotide synthase
   bis-molybdopterin mono-guanine dinucleotide + GTP + H+ -> bis-molybdopterin guanine dinucleotide + Diphosphate  (cytosol)
   Genes: ECW_m4157 or (ECW_m4157 and ECW_m4156)

85. tungsten bispterin cofactor synthase
   adenylated molybdopterin + tungsten binding cofactor -> AMP + tungsten bispterin cofactor + Cu2+  (cytosol)
   Genes: ECW_m0885

86. tungsten bispterin guanine dinucleotide synthase (single GDP)
   tungsten bispterin cofactor + GTP + H+ -> tungsten bispterin cofactor mono-guanine dinucleotide + Diphosphate  (cytosol)
   Genes: ECW_m4157 or (ECW_m4157 and ECW_m4156)

87. tungsten bispterin guanine dinucleotide synthase
   tungsten bispterin cofactor mono-guanine dinucleotide + GTP + H+ -> tungsten bispterin cofactor guanine dinucleotide + Diphosphate  (cytosol)
   Genes: ECW_m4157 or (ECW_m4157 and ECW_m4156)

88. molybdenum cofactor synthase
   2 H+ + Molybdate + adenylated molybdopterin -> AMP + Cu2+ + H2O + molybdenum cofactor  (cytosol)
   Genes: ECW_m0885

89. molybdopterin cytidine dinucleotide synthase
   CTP + H+ + molybdenum cofactor -> molybdopterin cytosine dinucleotide + Diphosphate  (cytosol)
   Genes: ECW_m3130

90. molybdopterin guanine dinucleotide synthase
   GTP + H+ + molybdenum cofactor -> molybdopterin guanine dinucleotide + Diphosphate  (cytosol)
   Genes: ECW_m4157 or (ECW_m4157 and ECW_m4156)

91. tungsten pterin cofactor synthase
   2 H+ + adenylated molybdopterin + tungstate -> AMP + Cu2+ + H2O + tungsten binding cofactor  (cytosol)
   Genes: ECW_m0885

92. thiazole phosphate synthesis
   ATP + L-Cysteine + 1-deoxy-D-xylulose 5-phosphate + L-Tyrosine -> 4-Hydroxy-benzyl-alcohol + 4-Methyl-5-(2-phosphoethyl)-thiazole + L-Alanine + AMP + CO2 + H2O + H+ + Diphosphate  (cytosol)
   Genes: ECW_m2653 and ECW_m2867 and (ECW_m2870 and ECW_m2869) and ECW_m3373 and ECW_m2868

93. gamma-glutamylcysteine synthetase, EC 6.3.2.2
   ATP + L-Cysteine + L-Glutamate -> ADP + gamma-L-Glutamyl-L-cysteine + H+ + Phosphate  (cytosol)
   Genes: ECW_m2887

94. glutathione synthetase, EC 6.3.2.3
   ATP + gamma-L-Glutamyl-L-cysteine + Glycine -> ADP + Reduced glutathione + H+ + Phosphate  (cytosol)
   Genes: ECW_m3205

95. formaldehyde glutathione ligase (spontaneous), EC 4.4.1.22
   Formaldehyde + Reduced glutathione <-> hydroxymethylglutathione  (cytosol)
   Genes: none (spontaneous)

96. formaldehyde dehydrogenase, EC 1.1.1, 1.1.1.284
   hydroxymethylglutathione + Nicotinamide adenine dinucleotide <-> S-Formylglutathione + H+ + Nicotinamide adenine dinucleotide - reduced  (cytosol)
   Genes: ECW_m0434

97. S-Formylglutathione hydralase, EC 3.1.2.12
   S-Formylglutathione + H2O -> Formate + Reduced glutathione + H+  (cytosol)
   Genes: ECW_m2355 or ECW_m0433

98. glutathione oxidoreductase, EC 1.8.1.7
   Oxidized glutathione + H+ + Nicotinamide adenine dinucleotide phosphate - reduced <-> 2 Reduced glutathione + Nicotinamide adenine dinucleotide phosphate  (cytosol)
   Genes: ECW_m3759

99. Glutamyl-tRNA synthetase, EC 6.1.1, 6.1.1.17, 6.1.1.24
   ATP + L-Glutamate + tRNA (Glu) -> AMP + L-Glutamyl-tRNA(Glu) + Diphosphate  (cytosol)
   Genes: ECW_m2631

100. glutamyl-tRNA reductase, EC 1.2.1.70
   L-Glutamyl-tRNA(Glu) + H+ + Nicotinamide adenine dinucleotide phosphate - reduced -> L-Glutamate 1-semialdehyde + Nicotinamide adenine dinucleotide phosphate + tRNA (Glu)  (cytosol)
   Genes: ECW_m1296

101. glutamate-1-semialdehyde aminotransferase, EC 5.4.3.8
   L-Glutamate 1-semialdehyde <-> 5-Amino-4-oxopentanoate  (cytosol)
   Genes: ECW_m0151

102. porphobilinogen synthase, EC 4.2.1.24
   2 5-Amino-4-oxopentanoate -> 2 H2O + H+ + Porphobilinogen  (cytosol)
   Genes: ECW_m0443

103. hydroxymethylbilane synthase, EC 2.5.1.61, 4.3.1.8
   H2O + 4 Porphobilinogen -> Hydroxymethylbilane + 4 Ammonium  (cytosol)
   Genes: ECW_m4106

104. uroporphyrinogen-III synthase, EC 4.2.1.75
   Hydroxymethylbilane -> H2O + Uroporphyrinogen III  (cytosol)
   Genes: ECW_m4105

105. uroporphyrinogen methyltransferase, EC 2.1.1.107
   2 S-Adenosyl-L-methionine + Uroporphyrinogen III -> 2 S-Adenosyl-L-homocysteine + dihydrosirohydrochlorin + H+  (cytosol)
   Genes: ECW_m4104 or ECW_m3624

106. sirohydrochlorin dehydrogenase (NAD), EC 1.3.1.76
   dihydrosirohydrochlorin + Nicotinamide adenine dinucleotide -> H+ + Nicotinamide adenine dinucleotide - reduced + sirohydrochlorin  (cytosol)
   Genes: ECW_m3624

107. Sirohydrochlorin cobaltochelatase, EC 4.99.1.3
   Co2+ + dihydrosirohydrochlorin -> Cobalt-precorrin-2 + 2 H+  (cytosol)
   Genes: ECW_m4143

108. uroporphyrinogen decarboxylase (uroporphyrinogen III), EC 4.1.1.37
   4 H+ + Uroporphyrinogen III -> 4 CO2 + Coproporphyrinogen III  (cytosol)
   Genes: ECW_m4356

109. coproporphyrinogen oxidase (O2 required), EC 1.3.3.3
   Coproporphyrinogen III + 2 H+ + O2 -> 2 CO2 + 2 H2O + Protoporphyrinogen IX  (cytosol)
   Genes: ECW_m2664

110. protoporphyrinogen oxidase (aerobic), EC 1.3.3.4
   1.5 O2 + Protoporphyrinogen IX -> 3 H2O + Protoporphyrin  (cytosol)
   Genes: ECW_m4150